D-Glutamine and D-glutamate metabolism in Azoarcus sp. KH32C
Subsystem of Path2Models BMID000000142226, a genome-scale metabolic model of Azoarcus sp. KH32C. It holds 7 reactions and 9 genes.
The model assigns no subsystems; reactions are grouped by the KEGG pathway of their KEGG reaction, so a group may be only a fragment of its pathway. Arrows are two-way because the pipeline did not curate directions.

reaction | equation | compartment | EC | gene rule | PMID
MNXR32746_i: L-Glutamine amidohydrolase | H2O + L-glutamine zwitterion <=> NH4(+) + L-glutamate | intracellular | 1.4.1.13, 1.4.7.1, 3.5.1.2, 3.5.1.38, 4.3.3.6, 6.3.5.4, 6.3.5.5 | AZKH_3046 or AZKH_0677 | -
MNXR32818_i: L-glutamate:NAD+ oxidoreductase (deaminating) | H2O + NAD(+) + L-glutamate <=> H(+) + NADH(2-) + NH4(+) + 2-oxoglutarate | intracellular | 1.4.1.2, 1.4.1.3, 1.4.1.4 | AZKH_0500 or AZKH_0096 or AZKH_4212 or AZKH_4213 | -
MNXR33333_i: L-Glutamate:NADP+ oxidoreductase (deaminating) | H2O + NADP(+) + L-glutamate <=> H(+) + NH4(+) + 2-oxoglutarate + NADPH | intracellular | 1.4.1.13, 1.4.1.2, 1.4.1.3, 1.4.1.4 | AZKH_0096 or AZKH_0500 or AZKH_4212 or AZKH_4213 | -
MNXR6613_i: D-Glutamine amidohydrolase | NH4(+) + D-glutamate <=> D-glutamine + H2O | intracellular | 3.5.1.2, 3.5.1.35, 3.5.1.38 | AZKH_3046 | -
MNXR31606_i: glutamate racemase | L-glutamate <=> D-glutamate | intracellular | 5.1.1.3 | AZKH_1202 | -
MNXR5205_i: UDP-N-acetylmuramoyl-L-alanine:D-glutamate ligase(ADP-forming) | H(+) + ADP + phosphate + UDP-N-acetylmuramoyl-L-alanyl-D-glutamate(4-) <=> UDP-N-acetylmuramoyl-L-alaninate(3-) + ATP + D-glutamate | intracellular | 6.3.2.9 | AZKH_3728 | -
MNXR55986_i: UDP-N-acetylmuramate:L-alanine ligase (ADP-forming) | H(+) + UDP-N-acetylmuramoyl-L-alaninate(3-) + ADP + phosphate <=> ATP + L-alanine zwitterion + UDP-N-acetyl-alpha-D-muramate | intracellular | 6.3.2.8 | AZKH_3725 | -

Genes: AZKH_0500, AZKH_0096, AZKH_4212, AZKH_4213, AZKH_3046, AZKH_0677, AZKH_3725, AZKH_3728, AZKH_1202